ModelinRefCondition_fad_c (bgoli/cbmpy-dev): Glycolysis / Gluconeogenesis
Organism: an organism or community that the file does not name
22 reactions.
The model file names no subsystems; reactions are grouped by the subsystem or pathway that their identifiers have in BiGG, VMH, KEGG or MetaCyc, so a group may be only a fragment of its pathway.

- ATP + D-Glucose -> ADP + H+ + D-Glucose 6-phosphate in the cytosol. Glucokinase, no gene assigned.
- D-Glycerate 2-phosphate <-> H2O + Phosphoenolpyruvate in the cytosol. enolase (EC 4.2.1.11), no gene assigned.
- ADP + H+ + Phosphoenolpyruvate -> ATP + Pyruvate in the cytosol. pyruvate kinase (EC 2.7.1.40), no gene assigned.
- Nicotinamide adenine dinucleotide + Coenzyme A + Pyruvate -> Nicotinamide adenine dinucleotide - reduced + CO2 + Acetyl-CoA in the cytosol. pyruvate dehydrogenase (EC 1.2.1, 1.2.1.51, 1.2.4.1), no gene assigned.
- ATP + H2O + Pyruvate -> 2 H+ + Phosphate + AMP + Phosphoenolpyruvate in the cytosol. phosphoenolpyruvate synthase (EC 2.7.9.2), no gene assigned.
- Coenzyme A + Pyruvate + 2 Oxidized ferredoxin -> H+ + CO2 + Acetyl-CoA + 2 Reduced ferredoxin in the cytosol. Pyruvate-ferredoxin oxidoreductase (EC 1.2.7.1, 1.2.7.11), no gene assigned.
- D-Glycerate 2-phosphate <-> 3-Phospho-D-glycerate in the cytosol. phosphoglycerate mutase (EC 5.4.2.1, 5.4.2.11, 5.4.2.12), no gene assigned.
- ATP + 3-Phospho-D-glycerate <-> ADP + 3-Phospho-D-glyceroyl phosphate in the cytosol. phosphoglycerate kinase (EC 2.7.2.3), no gene assigned.
- H+ + Nicotinamide adenine dinucleotide phosphate - reduced + 3-Phospho-D-glyceroyl phosphate -> Nicotinamide adenine dinucleotide phosphate + Phosphate + Glyceraldehyde 3-phosphate in the cytosol. glyceraldehyde-3-phosphate dehydrogenase (NAD(P)+) (phosphorylating) (EC 1.2.1.13, 1.2.1.59), no gene assigned.
- Dihydroxyacetone phosphate <-> Glyceraldehyde 3-phosphate in the cytosol. triose-phosphate isomerase (EC 5.3.1.1), no gene assigned.
- D-Fructose 1,6-bisphosphate <-> Glyceraldehyde 3-phosphate + Dihydroxyacetone phosphate in the cytosol. fructose-bisphosphate aldolase (EC 4.1.2.13), no gene assigned.
- 3-Phospho-D-glyceroyl phosphate <-> H+ + 2,3-Disphospho-D-glycerate in the cytosol. Diphosphoglyceromutase (EC 5.4.2.4), no gene assigned.
- ATP + D-Glucose -> ADP + D-Glucose 6-phosphate + H+ in the cytosol. hexokinase (D-glucose_ATP) (EC 2.7.1.1, 2.7.1.2), no gene assigned.
- D-Glucose 6-phosphate <-> D-Fructose 6-phosphate in the cytosol. Glucose-6-phosphate isomerase (EC 5.3.1.9), no gene assigned.
- ATP + D-Fructose 6-phosphate -> ADP + H+ + D-Fructose 1,6-bisphosphate in the cytosol. Phosphofructokinase (EC 2.7.1.11), no gene assigned.
- H2O + D-Fructose 1,6-bisphosphate -> Phosphate + D-Fructose 6-phosphate in the cytosol. fructose-bisphosphatase (EC 3.1.3.11), no gene assigned.
- Nicotinamide adenine dinucleotide phosphate + Ethanol <-> H+ + Nicotinamide adenine dinucleotide phosphate - reduced + Acetaldehyde in the cytosol. alcohol dehydrogenase (ethanol, NADP) (EC 1.1.1.1, 1.1.1.184, 1.1.1.2), no gene assigned.
- Phosphate + Glycogen -> D-Glucose 1-phosphate in the cytosol. glycogen phosphorylase, no gene assigned.
- ATP + H+ + D-Glucose 1-phosphate -> Diphosphate + ADPglucose in the cytosol. glucose-1-phosphate adenylyltransferase (EC 2.7.7.27), no gene assigned.
- ADPglucose -> ADP + H+ + Glycogen in the cytosol. glycogen synthase (ADPGlc) (EC 2.4.1.21), no gene assigned.
- Glycogen -> branching glycogen in the cytosol. 1,4-alpha-glucan branching enzyme (glycogen -> bglycogen) (EC 2.4.1.18), no gene assigned.
- Phosphate + branching glycogen -> D-Glucose 1-phosphate in the cytosol. glycogen phosphorylase (EC 2.4.1.1), no gene assigned.